Heme synthesis in Salmonella enterica subsp enterica serovar Dublin str 3246
Subsystem of AGORA2 Salmonella enterica subsp enterica serovar Dublin str 3246, a genome-scale metabolic model of Salmonella enterica subsp enterica serovar Dublin str 3246, version 2.01. It holds 9 reactions and 8 genes.

1. Ferrochelatase, Cytosol (FCLTc)
   Fe2+ + Protoporphyrin -> 2 H+ + Protoheme  (cytosol)
   Genes: SD3246_RS10115

2. Heme O synthase (HEMEOS), EC 2.5.1.-
   Farnesyl diphosphate + H2O + Protoheme -> Heme O + Diphosphate  (cytosol)
   Genes: SD3246_RS09880

3. glutamate-1-semialdehyde aminotransferase (G1SAT), EC 5.4.3.8
   L-Glutamate 1-semialdehyde <-> 5-Amino-4-oxopentanoate  (cytosol)
   Genes: SD3246_RS08795

4. Porphobilinogen Synthase (PPBNGS), EC 4.2.1.24
   2 5-Amino-4-oxopentanoate -> 2 H2O + H+ + Porphobilinogen  (cytosol)
   Genes: SD3246_RS09565

5. Hydroxymethylbilane Synthase (HMBS), EC 2.5.1.61, 4.3.1.8
   H2O + 4 Porphobilinogen -> Hydroxymethylbilane + 4 Ammonium  (cytosol)
   Genes: SD3246_RS26160

6. Uroporphyrinogen-Iii Synthase (UPP3S), EC 4.2.1.75
   Hydroxymethylbilane -> H2O + Uroporphyrinogen III  (cytosol)
   Genes: SD3246_RS26155

7. Uroporphyrinogen Decarboxylase (Uroporphyrinogen Iii) (UPPDC1), EC 4.1.1.37
   4 H+ + Uroporphyrinogen III -> 4 CO2 + Coproporphyrinogen III  (cytosol)
   Genes: SD3246_RS27230

8. Coproporphyrinogen Oxidase (O2 Required) (CPPPGO), EC 1.3.3.3
   Coproporphyrinogen III + 2 H+ + O2 -> 2 CO2 + 2 H2O + Protoporphyrinogen IX  (cytosol)
   Genes: SD3246_RS19690

9. uroporphyrinogen decarboxylase (uroporphyrinogen I) (UPPDC2b), EC 4.1.1.37
   UroporphyrinogenI + 4 H+ -> 4 CO2 + Coproporphyrinogen I  (cytosol)
   Genes: SD3246_RS27230